AGORA2 Acinetobacter baumannii Naval 113: Vitamin B6 metabolism
Organism: Acinetobacter baumannii Naval 113
10 reactions and 9 genes.

1. Erythrose 4-phosphate dehydrogenase (E4PD), EC 1.2.1.72
   D-Erythrose 4-phosphate + Water + Nicotinamide adenine dinucleotide <=> 4-Phospho-D-erythronate + 2 proton + Nicotinamide adenine dinucleotide - reduced  (cytosol)
   Genes: 903920.3.752.peg

2. Erythronate 4-phosphate (4per) dehydrogenase (PERD), EC 1.1.1.290
   4-Phospho-D-erythronate + Nicotinamide adenine dinucleotide <=> proton + Nicotinamide adenine dinucleotide - reduced + 2-Oxo-3-hydroxy-4-phosphobutanoate  (cytosol)
   Genes: 903920.3.1635_4.peg or 903920.3.3214_3.peg

3. O-Phospho-4-hydroxy-L-threonine:2-oxoglutarate aminotransferase (OHPBAT), EC 2.6.1.52
   L-glutamate + 2-Oxo-3-hydroxy-4-phosphobutanoate <=> 2-Oxoglutarate + O-Phospho-4-hydroxy-L-threonine  (cytosol)
   Genes: 903920.3.3191.peg

4. 4-Hydroxy-L-threonine synthase (4HTHRS), EC 4.2.3.1
   Water + O-Phospho-4-hydroxy-L-threonine => 4-Hydroxy-L-threonine + hydrogenphosphate  (cytosol)
   Genes: ACINNAV113_RS21700

5. NAD-dependent threonine 4-phosphate dehydrogenase (PHTHRDH), EC 1.1.1.262
   Nicotinamide adenine dinucleotide + O-Phospho-4-hydroxy-L-threonine <=> 2-Amino-3-oxo-4-phosphonooxybutyrate + proton + Nicotinamide adenine dinucleotide - reduced  (cytosol)
   Genes: 903920.3.3405_6.peg

6. pyridoxine 5-phosphate synthase (PDX5PSYN), EC 2.6.99.2
   3-Amino-2-oxopropyl phosphate + 1-deoxy-D-xylulose 5-phosphate => 2 Water + proton + Pyridoxine 5-phosphate + hydrogenphosphate  (cytosol)
   Genes: 903920.3.3122.peg

7. Pyridoxine 5-Phosphate Oxidase (PDX5PO), EC 1.4.3.5
   O2 + Pyridoxine 5-phosphate => Hydrogen peroxide + Pyridoxal 5-phosphate  (cytosol)
   Genes: 903920.3.2819.peg

8. pyridoxine 5-phosphate oxidase (anaerboic (PDX5PO2), EC 1.4.3.5
   Nicotinamide adenine dinucleotide + Pyridoxine 5-phosphate => proton + Nicotinamide adenine dinucleotide - reduced + Pyridoxal 5-phosphate  (cytosol)

9. Pyridoxine biosynthesis glutamine amidotransferase (PLPS), EC 2.4.2.-
   Glyceraldehyde 3-phosphate + L-glutamine + D-ribulose 5-phosphate(2-) => L-glutamate + 3 Water + proton + hydrogenphosphate + Pyridoxal 5-phosphate  (cytosol)

10. Pyridoxamine 5-Phosphate Oxidase (PYAM5POr), EC 1.4.3.5
   Water + O2 + Pyridoxamine 5-phosphate => Hydrogen peroxide + Ammonium + Pyridoxal 5-phosphate  (cytosol)
   Genes: ACINNAV113_RS19170